A KEGG organism pathway
Organism: Chlamydia trachomatis L2b/Ams2 (Prokaryotes > Bacteria > Chlamydiota > Chlamydia)
Projected from a reference pathway through KEGG orthologs, so not all of it need apply to this organism.

Genes:
L2BAMS2_00759: type III secretion system protein [K02409]
L2BAMS2_00758: hypothetical protein [K02411]
L2BAMS2_00757: type III secretion system ATPase [K02412; EC 7.4.2.8]
L2BAMS2_00706: type III secretion system protein [K02417]
L2BAMS2_00063: type III secretion system protein [K02400]
L2BAMS2_00645: RNA polymerase sigma factor [K03086]
L2BAMS2_00639: RNA polymerase factor sigma-54 [K03092]
L2BAMS2_00064: RNA polymerase sigma factor sigma-28 [K02405]

Name of this pathway: Flagellar assembly - Chlamydia trachomatis L2b/Ams2
KEGG pathway ctla02040
Class: Cellular Processes > Cell motility
